One subsystem of gapfilled_cpd00003_c0 (C-CoMP-STC/GEM-mit1002), a genome-scale metabolic model of an organism or community that the file does not name: 26 reactions and 28 genes.
The model file names no subsystems; reactions are grouped by the subsystem or pathway that their identifiers have in BiGG, VMH, KEGG or MetaCyc, so a group may be only a fragment of its pathway.

1. N-Acetyl-L-aspartate amidohydrolase, EC 3.5.1.15
   H2O + N-Acetyl-L-aspartate <=> Acetate + L-Aspartate  (cytosol)
   Genes: 2912

2. L-Aspartic acid:oxygen oxidoreductase (deaminating), EC 1.4.3.16, 1.4.3.2
   H2O + O2 + L-Aspartate => NH3 + H2O2 + Oxaloacetate  (cytosol)
   Genes: 2630

3. L-Aspartate:2-oxoglutarate aminotransferase, EC 2.6.1.1
   2-Oxoglutarate + L-Aspartate <=> L-Glutamate + Oxaloacetate  (cytosol)
   Genes: 2073 or 2183

4. L-Alanine:2-oxoglutarate aminotransferase, EC 2.6.1.2
   2-Oxoglutarate + L-Alanine <=> Pyruvate + L-Glutamate  (cytosol)
   Genes: 2222

5. L-Alanine:glyoxylate aminotransferase, EC 2.6.1.44
   L-Alanine + Glyoxalate <=> Pyruvate + Glycine  (cytosol)
   Genes: 1940 or 1527

6. L-Alanine:NAD+ oxidoreductase (deaminating), EC 1.4.1.1
   H2O + NAD + L-Alanine <=> NADH + NH3 + Pyruvate + H+  (cytosol)
   Genes: 2098

7. 4-aminobutyrate transaminase (pyruvate dependent), EC 2.6.1.-, 2.6.1.19, 2.6.1.96
   Pyruvate + GABA <=> L-Alanine + 4-Oxobutanoate  (cytosol)

8. Succinate-semialdehyde:NAD+ oxidoreductase, EC 1.2.1.16, 1.2.1.24
   H2O + NAD + 4-Oxobutanoate => NADH + Succinate + 2 H+  (cytosol)
   Genes: 3868

9. Succinate-semialdehyde:NADP+ oxidoreductase, EC 1.2.1.16, 1.2.1.79
   H2O + NADP + 4-Oxobutanoate <=> NADPH + Succinate + 2 H+  (cytosol)

10. 4-Aminobutanoate:2-oxoglutarate aminotransferase, EC 2.6.1.19
   2-Oxoglutarate + GABA <=> L-Glutamate + 4-Oxobutanoate  (cytosol)

11. L-glutamine:D-fructose-6-phosphate isomerase (deaminating), EC 2.6.1.16
   L-Glutamine + D-fructose-6-phosphate <=> L-Glutamate + D-Glucosamine phosphate  (cytosol)
   Genes: 3775

12. L-Glutamate:NAD+ oxidoreductase (deaminating), EC 1.4.1.2, 1.4.1.3, 1.4.1.4
   H2O + NAD + L-Glutamate <=> NADH + NH3 + 2-Oxoglutarate + H+  (cytosol)
   Genes: 1953

13. L-Glutamate:NADP+ oxidoreductase (deaminating), EC 1.4.1.3, 1.4.1.4
   H2O + NADP + L-Glutamate <=> NADPH + NH3 + 2-Oxoglutarate + H+  (cytosol)
   Genes: 3136 or 1798 or 3033 or 3034

14. L-Glutamate:NADP+ oxidoreductase (transaminating), EC 1.4.1.13
   NADP + 2 L-Glutamate <=> NADPH + 2-Oxoglutarate + L-Glutamine + H+  (cytosol)
   Genes: 3034 and 3033

15. L-aspartate:L-glutamine amido-ligase (AMP-forming), EC 6.3.5.4
   H2O + ATP + L-Aspartate + L-Glutamine => PPi + AMP + L-Glutamate + 2 H+ + L-Asparagine  (cytosol)
   Genes: 2756 or 1227

16. L-Glutamate:ammonia ligase (ADP-forming), EC 6.3.1.2
   ATP + NH3 + L-Glutamate => ADP + Phosphate + L-Glutamine + H+  (cytosol)
   Genes: 3079

17. L-Glutamine amidohydrolase, EC 3.5.1.2, 3.5.1.38, 6.3.5.4
   H2O + L-Glutamine => NH3 + L-Glutamate  (cytosol)
   Genes: 1414 or 2730 or 1413

18. L-glutamate 1-carboxy-lyase (4-aminobutanoate-forming), EC 4.1.1.15
   L-Glutamate + H+ => CO2 + GABA  (cytosol)
   Genes: 3575

19. (S)-1-pyrroline-5-carboxylate:NADP+ oxidoreductase, EC 1.5.1.12
   2 H2O + NADP + 1-Pyrroline-5-carboxylate <=> NADPH + L-Glutamate + H+  (cytosol)
   Genes: 3658 or 617

20. (S)-1-pyrroline-5-carboxylate:NAD+ oxidoreductase, EC 1.5.1.12
   2 H2O + NAD + 1-Pyrroline-5-carboxylate <=> NADH + L-Glutamate + H+  (cytosol)

21. L-Asparagine amidohydrolase, EC 3.5.1.1, 3.5.1.38
   H2O + L-Asparagine => NH3 + L-Aspartate  (cytosol)
   Genes: 1767

22. L-Citrulline:L-aspartate ligase (AMP-forming), EC 6.3.4.5
   ATP + L-Aspartate + Citrulline => PPi + AMP + 2 H+ + L-Argininosuccinate  (cytosol)
   Genes: 454

23. 2-(Nomega-L-arginino)succinate arginine-lyase (fumarate-forming), EC 4.3.2.1
   L-Argininosuccinate <=> L-Arginine + Fumarate  (cytosol)
   Genes: 453

24. L-Aspartate ammonia-lyase, EC 3.5.1.38, 4.3.1.1
   L-Aspartate <=> NH3 + Fumarate  (cytosol)

25. aspartate racemase, EC 5.1.1.13
   L-Aspartate <=> D-Aspartate  (cytosol)

26. Carbon-dioxide:ammonia ligase (ADP-forming,carbamate-phosphorylating), EC 6.3.4.16, 6.3.4.16-
   H2O + 2 ATP + CO2 + NH3 => 2 ADP + Phosphate + 3 H+ + Carbamoylphosphate  (cytosol)
   Genes: 928

Genes: 2630, 2756, 1227, 2222, 453, 2912, 1940, 1527, 3775, 1953, 3868, 3079, 928, 1414, 2730, 1413, 3136, 1798, 3033, 3034, 2098, 2073, 2183, 3575, 454, 1767, 3658, 617

Subsystem: Alanine, aspartate and glutamate metabolism